Path2Models BMID000000141949: Reactions with no subsystem (part 2 of 2)
Organism: Methanocaldococcus infernus (strain DSM 11812 / JCM 15783 / ME)
248 reactions and 221 genes.

reaction | equation | compartment | EC | gene rule | PMID
MNXR61655_i | H2O + a RNA-DNA hybrid <=> DNA + a nucleoside monophosphate | intracellular | 3.1.26.4 | MetaCyc_GHL3_199_MONOMER | -
5'-ribonucleotide phosphohydrolase | H2O + a nucleoside monophosphate <=> ribonucleoside + phosphate | intracellular | 3.1.3.31, 3.1.3.5 | MetaCyc_GHL3_960_MONOMER | -
MNXR36848_i | a nucleoside monophosphate <=> RNase II degradation substrate mRNA | intracellular | 3.1.13.1 | MetaCyc_GHL3_1229_MONOMER | -
MNXR37998_i | a tRNA precursor with a 5' extension and a long 3' trailer <=> a tRNA precursor with a 5' extension and a short 3' extension + a nucleoside monophosphate | intracellular | 3.1.13.1 | MetaCyc_GHL3_1229_MONOMER | -
MNXR24313_i | a polycistronic tRNA precursor <=> a tRNA precursor with a 5' extension and a short 3' extension + a polycistronic tRNA precursor | intracellular | 3.1.26.12 | MetaCyc_GHL3_1229_MONOMER | -
MNXR19665_i | a tRNA precursor with a 5' extension and a short 3' extension <=> a single-stranded RNA + a tRNA precursor with a short 3' extension | intracellular | 3.1.26.5 | MetaCyc_GHL3_349_MONOMER or MetaCyc_GHL3_637_MONOMER or MetaCyc_GHL3_1229_MONOMER or MetaCyc_GHL3_221_MONOMER or MetaCyc_GHL3_1288_MONOMER | -
MNXR19661_i | RNase E degradation substrate mRNA <=> a single-stranded RNA | intracellular | 3.1.26.12 | MetaCyc_GHL3_1229_MONOMER | -
MNXR24321_i | RNase E mRNA processing substrate <=> RNase E processing product mRNA + a single-stranded RNA | intracellular | 3.1.26.12 | MetaCyc_GHL3_1229_MONOMER | -
MNXR24322_i | 5S rRNA + 2 a single-stranded RNA <=> 9S rRNA | intracellular | 3.1.26.12 | MetaCyc_GHL3_1229_MONOMER | -
MNXR19663_i | RNase III mRNA processing substrate <=> RNase III processing product mRNA + 2 a single-stranded RNA | intracellular | 3.1.26.3 | MetaCyc_GHL3_1229_MONOMER | -
MNXR24323_i | RNase G degradation substrate mRNA <=> 2 a single-stranded RNA | intracellular | 3.1.26.12 | MetaCyc_GHL3_1229_MONOMER | -
MNXR24308_i | a tRNA precursor with a 5' extension <=> a single-stranded RNA + an uncharged tRNA | intracellular | 3.1.26.5 | MetaCyc_GHL3_349_MONOMER or MetaCyc_GHL3_637_MONOMER or MetaCyc_GHL3_1229_MONOMER or MetaCyc_GHL3_221_MONOMER or MetaCyc_GHL3_1288_MONOMER | -
MNXR19554_i | H2O + nicotinamide + ADP ribose 1'',2''-cyclic phosphate + an uncharged tRNA <=> NAD(+) + a 2'-phospho-[ligated tRNA] | intracellular | 2.7.1.160 | - | -
MNXR21892_i | diphosphate(3-) + AMP + a 2'-phospho-[ligated tRNA] <=> a 5' half-tRNA molecule with a 2',3' cyclic phosphate on its 3' end + ATP + a 3' half-tRNA molecule with a hydroxyl on its 5' end | intracellular | 6.5.1.- | - | -
MNXR19678_i | a polycistronic tRNA precursor <=> a 5' half-tRNA molecule with a 2',3' cyclic phosphate on its 3' end + a tRNA intron + a 3' half-tRNA molecule with a hydroxyl on its 5' end | intracellular | 3.1.27.9 | MetaCyc_GHL3_862_MONOMER | -
MNXR24190_i | a 3' half-tRNA molecule with a hydroxyl on its 5' end <=> a ligated tRNA | intracellular | 6.5.1.- | MetaCyc_GHL3_1401_MONOMER | -
MNXR20704_i | H2O + octanal + NAD(+) <=> 2 H(+) + NADH(2-) + octanoate | intracellular | 1.2.1.3 | MetaCyc_GHL3_497_MONOMER | -
MNXR22348_i | NADH(2-) + H2O <=> (6S)-6beta-hydroxy-1,4,5,6-tetrahydronicotinamide adenine dinucleotide | intracellular | - | - | -
MNXR22349_i | NADH(2-) + H2O <=> (6R)-6beta-hydroxy-1,4,5,6-tetrahydronicotinamide adenine dinucleotide | intracellular | - | - | -
MNXR63378_i | NADH(2-) + CO(2) + 2-oxobutanoate <=> β-methyl-D-malate + NAD(+) | intracellular | - | MetaCyc_GHL3_666_MONOMER | -
MNXR22917_i | H(+) + NADH(2-) + a [2-oxoglutarate dehydrogenase E2 protein] N6-lipoyl-L-lysine <=> a [2-oxoglutarate dehydrogenase E2 protein] N6-dihydrolipoyl-L-lysine + NAD(+) | intracellular | 1.8.1.4 | - | -
MNXR24306_i | a polycistronic tRNA precursor <=> a polycistronic tRNA precursor + a tRNA precursor with a 5' extension and a long 3' trailer | intracellular | 3.1.26.12 | MetaCyc_GHL3_1229_MONOMER | -
MNXR20777_i | diphosphate(3-) + Cyclic-Phosphate-Terminated-RNAs + AMP <=> 3-Prime-Phosphate-Terminated-RNAs + ATP | intracellular | 6.5.1.4 | MetaCyc_GHL3_269_MONOMER | -
MNXR24844_i | ATP + a tRNA precursor + 2 CTP(3-) <=> 3 diphosphate(3-) + a tRNA containing a 3' CCA end | intracellular | 2.7.7.72 | MetaCyc_GHL3_1473_MONOMER | -
MNXR61937_i | diphosphate(3-) + AMP + deoxyribonucleotide <=> deoxyribonucleotide + ATP + (deoxynucleotides)(m) | intracellular | 6.5.1.1 | MetaCyc_GHL3_817_MONOMER | -
MNXR63502_i | H(+) + ATP + molybdopterin(3-) <=> diphosphate(3-) + adenylyl-molybdopterin | intracellular | 2.7.7.75 | - | -
adenylyl-molybdopterin:molybdate molybdate transferase (AMP-forming) | H(+) + molybdic acid + adenylyl-molybdopterin <=> 3 H(+) + AMP + H2O + MoO2-molybdopterin cofactor | intracellular | 2.10.1.1 | MetaCyc_GHL3_148_MONOMER | -
MNXR63860_i | H(+) + MoO2-molybdopterin cofactor + GTP <=> diphosphate(3-) + Mo(VI)-molybdopterin guanine dinucleotide | intracellular | 2.7.7.77 | MetaCyc_GHL3_274_MONOMER or MetaCyc_GHL3_787_MONOMER | -
MNXR9544_i | diphosphate(3-) + precursor Z <=> GTP | intracellular | 4.1.99.18 | MetaCyc_GHL3_650_MONOMER | -
MNXR62135_i | selenophosphate + O-phospho-L-seryl-tRNA(Sec) <=> diphosphate(3-) + H2O + L-selenocysteinyl-tRNA(Sec) | intracellular | 2.9.1.2 | MetaCyc_GHL3_670_MONOMER | -
MNXR21418_i | a carboxy-adenylated small subunit of molybdopterin synthase + diphosphate(3-) <=> a small subunit of molybdopterin synthase + ATP | intracellular | 2.7.7.80 | - | -
MNXR63500_i | 2 a small subunit of molybdopterin synthase + molybdopterin(3-) <=> 2 a thiocarboxylated small subunit of molybdopterin synthase + precursor Z + H2O | intracellular | 2.8.1.12 | MetaCyc_GHL3_213_MONOMER | -
MNXR22178_i | a carboxy-adenylated small subunit of molybdopterin synthase + an [L-cysteine desulfurase]-S-sulfanyl-L-cysteine <=> a thiocarboxylated small subunit of molybdopterin synthase + AMP + an L-cysteine desulfurase | intracellular | 2.8.1.11 | - | -
MNXR24160_i | L-cysteine zwitterion + an L-cysteine desulfurase <=> L-alanine zwitterion + an [L-cysteine desulfurase]-S-sulfanyl-L-cysteine | intracellular | 2.8.1.7 | - | -
MNXR37414_i | H(+) + a pimelyl-[acp] + L-alanine zwitterion <=> 8-amino-7-oxononanoic acid zwitterion + CO(2) + holo-[acyl-carrier protein] | intracellular | 2.3.1.47 | MetaCyc_GHL3_1442_MONOMER | -
MNXR3069_i | D-threo-isocitrate(3-) + NADP(+) <=> CO(2) + 2-oxoglutarate + NADPH | intracellular | 1.1.1.42 | MetaCyc_GHL3_289_MONOMER | -
MNXR61462_i | 2 H(+) + 2 ferrocytochrome b-561 + CO(2) <=> 2 ferricytochrome b-561 + H2O + carbon monoxide | intracellular | 1.2.2.4 | MetaCyc_GHL3_1051_MONOMER or MetaCyc_GHL3_1377_MONOMER or MetaCyc_GHL3_1378_MONOMER | -
MNXR61853_i | CoA + a [methyl-Co(III) corrinoid Fe-S protein] + carbon monoxide <=> acetyl-CoA(4-) + a [Co(I) corrinoid Fe-S protein] | intracellular | 2.3.1.169 | MetaCyc_GHL3_1051_MONOMER or MetaCyc_GHL3_1377_MONOMER or MetaCyc_GHL3_82_MONOMER or MetaCyc_GHL3_1249_MONOMER | -
MNXR61984_i | H2O + acetyl-CoA(4-) + acetoacetyl-CoA <=> H(+) + CoA + (3S)-3-hydroxy-3-methylglutaryl-CoA(5-) | intracellular | 2.3.3.10 | MetaCyc_GHL3_62_MONOMER | -
MNXR61978_i | acetyl-CoA(4-) + MNXM94345_i <=> an acetylated histone + CoA | intracellular | 2.3.1.48 | MetaCyc_GHL3_459_MONOMER | -
MNXR24304_i | diphosphate(3-) + AMP + MONOMER0-4166 + phosphate <=> carbamoyl phosphate(2-) + EG10487-MONOMER + ATP | intracellular | 2.1.3.- | MetaCyc_GHL3_515_MONOMER | -
MNXR20176_i | a biotinylated [BCCP monomer] + diphosphate(3-) + AMP <=> a [biotin-carboxyl-carrier protein monomer] + ATP + biotin | intracellular | 6.3.4.15 | MetaCyc_GHL3_57_MONOMER | -
MNXR63926_i | thioredoxin + alkyl hydroperoxide <=> thioredoxin disulfide + H2O + a primary alcohol | intracellular | 1.11.1.15 | MetaCyc_GHL3_904_MONOMER | -
MNXR61450_i | [protein]-disulfide + H2O + a primary alcohol <=> alkyl hydroperoxide + 2 peptidyl-cysteine | intracellular | 1.11.1.15 | MetaCyc_GHL3_904_MONOMER | -
phosphate-monoester phosphohydrolase | a primary alcohol + phosphate <=> phosphate monoester (0) + H2O | intracellular | 3.1.3.1, 3.1.3.2 | MetaCyc_GHL3_529_MONOMER | -
MNXR64198_i | thioredoxin <=> thioredoxin disulfide + 2 e(-) | intracellular | - | - | -
Reduced ferredoxin:dinitrogen oxidoreductase (ATP-hydrolysing) | H2 <=> 2 H(+) + 2 e(-) | intracellular | 1.18.6.1 | MetaCyc_GHL3_388_MONOMER or MetaCyc_GHL3_391_MONOMER | -
MNXR17541_i | H(+) + S-adenosyl-L-homocysteine + cobalt-precorrin-7 <=> S-adenosyl-L-methionine + cobalt-precorrin-6B | intracellular | 2.1.1.- | MetaCyc_GHL3_1052_MONOMER | -
MNXR1262_i | H(+) + cobalt-precorrin-6A + NADPH <=> cobalt-precorrin-6B + NADP(+) | intracellular | - | MetaCyc_GHL3_58_MONOMER | -
MNXR5632_i | H(+) + oxalatosuccinate(3-) + NADPH <=> D-threo-isocitrate(3-) + NADP(+) | intracellular | 1.1.1.-, 1.1.1.42 | - | -
MNXR444_i | H2O + cis-aconitate(3-) <=> D-threo-isocitrate(3-) | intracellular | 4.2.1.3 | - | -
MNXR55299_i | H(+) + NADPH + 2,5-diamino-4-hydroxy-6-(5-phosphonatoribosylamino)pyrimidine(3-) <=> NADP(+) + 2,5-diamino-6-(5-phospho-D-ribitylamino)pyrimidin-4(3H)-one | intracellular | 1.1.1.302 | MetaCyc_GHL3_1293_MONOMER | -
MNXR3146_i | H(+) + (S)-2-hydroxy-2-ethyl-3-oxobutanoate + NADPH <=> (2R,3R)-2,3-dihydroxy-3-methylpentanoate + NADP(+) | intracellular | 1.1.1.86 | MetaCyc_GHL3_98_MONOMER | -
reduced-riboflavin:NADP+ oxidoreductase | 2 H(+) + riboflavin + NADPH <=> H(+) + reduced riboflavin + NADP(+) | intracellular | 1.5.1.30, 1.5.1.41 | MetaCyc_GHL3_201_MONOMER or MetaCyc_GHL3_836_MONOMER | -
RXN-14014 | (4S)-4-hydroxy-2,3,4,5-tetrahydro-(2S)-dipicolinate + NADPH + H(+) <=> (S)-2,3,4,5-tetrahydrodipicolinate(2-) + NADP(+) + H2O | intracellular | - | MetaCyc_GHL3_725_MONOMER | -
RXN-14023 | glycolaldehyde + H(+) + NADPH <=> ethylene glycol + NADP(+) | intracellular | - | MetaCyc_GHL3_497_MONOMER | -
MNXR62516_i | H(+) + H(+) + apo-4'-lycopenoate + NADPH <=> apo-4'-lycopenal + H2O + NADP(+) | intracellular | 1.2.1.- | MetaCyc_GHL3_497_MONOMER | -
aldehyde:NADP+ oxidoreductase | H2O + aldehyde + NADP(+) <=> 2 H(+) + NADPH + fatty acid anion | intracellular | 1.2.1.4, 1.2.1.5 | MetaCyc_GHL3_497_MONOMER | -
Acyl phosphate phosphohydrolase | H(+) + fatty acid anion + phosphate <=> acyl monophosphate + H2O | intracellular | 3.6.1.7 | MetaCyc_GHL3_581_MONOMER | -
aldehyde:ferredoxin oxidoreductase | 3 H(+) + 2 reduced ferredoxin + fatty acid anion <=> 2 oxidized ferredoxin + H2O + aldehyde | intracellular | 1.2.7.5 | MetaCyc_GHL3_64_MONOMER | -
MNXR32099_i | H(+) + NADPH + precorrin-6A <=> NADP(+) + precorrin-6B | intracellular | 1.3.1.54 | MetaCyc_GHL3_58_MONOMER | -
MNXR9218_i | 2 H(+) + S-adenosyl-L-homocysteine + cobalt-precorrin-6A <=> S-adenosyl-L-methionine + cobalt-precorrin-5B | intracellular | 2.1.1.195 | MetaCyc_GHL3_513_MONOMER | -
MNXR9226_i | H2O + cobalt-precorrin-5A <=> H(+) + cobalt-precorrin-5B + acetaldehyde | intracellular | 3.7.1.12 | MetaCyc_GHL3_1205_MONOMER | -
MNXR37815_i | H(+) + S-adenosyl-L-homocysteine + cobalt-precorrin-3 <=> S-adenosyl-L-methionine + cobalt-precorrin-2 | intracellular | 2.1.1.151 | - | -
MNXR32316_i | H(+) + S-adenosyl-L-homocysteine + acetate + precorrin-6A <=> precorrin-5(8-) + S-adenosyl-L-methionine + H2O | intracellular | 2.1.1.152 | MetaCyc_GHL3_116_MONOMER | -
MNXR61903_i | S-adenosyl-L-methionine + peptidyl-glutamate <=> a protein-L-glutamate--O5-methyl-ester + S-adenosyl-L-homocysteine | intracellular | 2.1.1.80 | MetaCyc_GHL3_538_MONOMER | -
MNXR62022_i | methanol + peptidyl-glutamate <=> a protein-L-glutamate--O5-methyl-ester + H2O | intracellular | 3.1.1.61 | MetaCyc_GHL3_789_MONOMER | -
MNXR24277_i | S-adenosyl-L-homocysteine + a methylated ribosomal protein L11 <=> S-adenosyl-L-methionine + a non-methylated ribosomal protein L11 | intracellular | - | MetaCyc_GHL3_257_MONOMER | -
MNXR22215_i | 2 Fe(2+) + 2 dioxygen <=> 2 Fe(3+) + 2 superoxide | intracellular | - | - | -
MNXR62621_i | H(+) + Fe(2+) + hydrogen peroxide <=> Fe(3+) + H2O + hydroxyl | intracellular | - | - | -
MNXR62372_i | H(+) + 8-oxo-dGTP <=> dGTP(3-) + hydroxyl | intracellular | - | - | -
MNXR62371_i | H(+) + 8-oxo-GTP <=> GTP + hydroxyl | intracellular | - | - | -
MNXR61902_i | H2O + a [protein]-L-glutamine <=> NH4(+) + peptidyl-glutamate | intracellular | 3.5.1.44 | MetaCyc_GHL3_789_MONOMER | -
3-isopropylmalate dehydratase | (2S)-2-isopropylmalate(2-) <=> (2R,3S)-3-isopropylmalate(2-) | intracellular | 4.2.1.33 | leuC or leuD or MetaCyc_GHL3_1099_MONOMER or MetaCyc_GHL3_1478_MONOMER | -
MNXR20792_i | (S)-4,5-dihydroxypentane-2,3-dione <=> (2S,4S)-2-methyl-2,4-dihydroxydihydrofuran-3-one | intracellular | - | - | -
MNXR20794_i | H2O + (2S,4S)-2-methyl-2,4-dihydroxydihydrofuran-3-one <=> (2S,4S)-2-methyl-2,3,3,4-tetrahydroxytetrahydrofuran | intracellular | - | - | -
MNXR62124_i | (S)-4,5-dihydroxypentane-2,3-dione <=> (2R,4S)-2-methyl-2,4-dihydroxydihydrofuran-3-one | intracellular | - | - | -
MNXR62125_i | H2O + (2R,4S)-2-methyl-2,4-dihydroxydihydrofuran-3-one <=> (2R,4S)-2-methyltetrahydrofuran-2,3,3,4-tetrol | intracellular | - | - | -
MNXR24255_i | beta-D-ribose <=> aldehydo-D-ribose | intracellular | - | - | -
MNXR5507_i | H2O + cytidine <=> aldehydo-D-ribose + cytosine | intracellular | 3.2.2.- | - | -
MNXR37313_i | beta-D-glucose 1-phosphate(2-) <=> alpha-D-glucose 1-phosphate(2-) | intracellular | - | - | -
MNXR61973_i | limit dextrin + alpha-D-glucose 1-phosphate(2-) <=> glycogen + phosphate | intracellular | 2.4.1.1 | MetaCyc_GHL3_536_MONOMER | -
MNXR37145_i | alpha-maltotetraose + alpha-D-glucose 1-phosphate(2-) <=> glycogen + phosphate | intracellular | 2.4.1.1 | MetaCyc_GHL3_536_MONOMER | -
MNXR37629_i | a long-linear glucan + phosphate <=> a long-linear glucan + alpha-D-glucose 1-phosphate(2-) | intracellular | 2.4.1.1 | MetaCyc_GHL3_536_MONOMER | -
MNXR22480_i | H2O + a long-linear glucan <=> a short glucan | intracellular | 3.2.1.1 | MetaCyc_GHL3_926_MONOMER | -
MNXR37560_i | a linear malto-oligosaccharide + phosphate <=> a linear malto-oligosaccharide + alpha-D-glucose 1-phosphate(2-) | intracellular | 2.4.1.1 | MetaCyc_GHL3_536_MONOMER | -
MNXR37839_i | alpha-D-glucose 1-phosphate(2-) <=> a debranched limit dextrin + phosphate | intracellular | 2.4.1.1 | MetaCyc_GHL3_536_MONOMER | -
MNXR63884_i | H2O + limit dextrin <=> alpha-maltotetraose + a debranched limit dextrin | intracellular | 3.2.1.33 | - | -
MNXR39730_i | beta-D-glucose + alpha-maltotetraose <=> alpha-maltotriose + beta-maltose | intracellular | 2.4.1.25 | - | -
MNXR61672_i | starch + H2O <=> glucose + beta-maltose | intracellular | 3.2.1.1 | MetaCyc_GHL3_926_MONOMER | -
MNXR39720_i | H2O + alpha-maltotriose <=> beta-maltose + alpha-D-glucose | intracellular | 3.2.1.20 | - | -
MNXR61869_i | H2O + alpha-D-glucose <=> alpha-maltopentaose + alpha-D-glucose | intracellular | 3.2.1.1 | MetaCyc_GHL3_926_MONOMER | -
MNXR61734_i | H2O + alpha-D-glucose <=> alpha-maltohexaose + alpha-D-glucose | intracellular | 3.2.1.1, 3.2.1.98 | MetaCyc_GHL3_926_MONOMER | -
MNXR63885_i | phosphate + alpha-D-glucose <=> alpha-D-glucose 1-phosphate(2-) + alpha-D-glucose | intracellular | 2.4.1.1 | MetaCyc_GHL3_536_MONOMER | -
MNXR39737_i | alpha-maltotriose + alpha-D-glucose 1-phosphate(2-) <=> alpha-maltotetraose + phosphate | intracellular | 2.4.1.1 | MetaCyc_GHL3_536_MONOMER | -
1,4-alpha-D-Glucan:orthophosphate alpha-D-glucosyltransferase | linear maltodextrin + phosphate <=> linear maltodextrin + alpha-D-glucose 1-phosphate(2-) | intracellular | 2.4.1.1 | MetaCyc_GHL3_536_MONOMER | -
MNXR24138_i | a DNA containing a apyrimidinic site <=> a damaged DNA pyrimidine | intracellular | 4.2.99.18 | MetaCyc_GHL3_343_MONOMER or MetaCyc_GHL3_1189_MONOMER | -
MNXR20028_i | a 3'-terminal unsaturated sugar + a 5'-phosphopolynucleotide <=> a DNA containing abasic site | intracellular | 4.2.99.18 | MetaCyc_GHL3_343_MONOMER or MetaCyc_GHL3_1189_MONOMER | -
MNXR4863_i | H(+) + H2O + 2-(sulfomethyl)thiazolidine-4-carboxylate <=> sulfoacetaldehyde + L-cysteine zwitterion | intracellular | - | - | -
RXN-14025 | UMP(2-) + H2O <=> uridine + phosphate | intracellular | - | - | -
RXN-14026 | CMP + H2O <=> cytidine + phosphate | intracellular | - | - | -
MNXR61962_i | D-glucopyranose <=> keto-D-fructose | intracellular | 5.3.1.5 | MetaCyc_GHL3_109_MONOMER or MetaCyc_GHL3_460_MONOMER or MetaCyc_GHL3_674_MONOMER or MetaCyc_GHL3_1043_MONOMER or MetaCyc_GHL3_1072_MONOMER or MetaCyc_GHL3_1454_MONOMER | -
MNXR32942_i | aldehydo-D-xylose <=> D-xylulose | intracellular | 5.3.1.5 | MetaCyc_GHL3_109_MONOMER or MetaCyc_GHL3_460_MONOMER or MetaCyc_GHL3_674_MONOMER or MetaCyc_GHL3_1043_MONOMER or MetaCyc_GHL3_1072_MONOMER or MetaCyc_GHL3_1454_MONOMER | -
MNXR22478_i | starch + H2O <=> a large-branched glucan | intracellular | 3.2.1.1 | MetaCyc_GHL3_926_MONOMER | -
MNXR61505_i | CoA + 3alpha,7alpha,12alpha-trihydroxy-24-oxo-5beta-cholestan-26-oyl-CoA(4-) <=> choloyl-CoA + propanoyl-CoA | intracellular | 2.3.1.176 | MetaCyc_GHL3_60_MONOMER | -
MNXR62672_i | CoA + 3,24-dioxocholest-4-en-26-oyl-CoA <=> 3-oxochol-4-en-24-oyl-CoA + propanoyl-CoA | intracellular | 2.3.1.176 | MetaCyc_GHL3_60_MONOMER | -
MNXR63834_i | CoA + 3α,7α-dihydroxy-24-oxo-5β-cholestanoyl CoA <=> chenodeoxycholoyl-CoA + propanoyl-CoA | intracellular | 2.3.1.176 | MetaCyc_GHL3_60_MONOMER | -
MNXR63854_i | 7-ammoniomethyl-7-deazaguanine + a guanine34 in tRNA <=> a 7-aminomethyl-7-deazaguanosine34 in tRNA + guanine | intracellular | 2.4.2.29 | MetaCyc_GHL3_880_MONOMER | -
MNXR62085_i | H(+) + queuine + a guanine34 in tRNA <=> guanine + queuosine at position 34 of a tRNA | intracellular | 2.4.2.29 | MetaCyc_GHL3_880_MONOMER | -
MNXR56429_i | H(+) + serine zwitterion + phosphate <=> H(+) + O-phosphonatooxyserine(2-) + H2O | intracellular | 3.1.3.3 | MetaCyc_GHL3_750_MONOMER | -
MNXR49662_i | cellodextrin <=> cellulose + H2O | intracellular | 3.2.1.4 | MetaCyc_GHL3_742_MONOMER | -
MNXR62606_i | H2O + Asn-tRNA(Asn) <=> 2 H(+) + L-asparagine zwitterion + tRNA(Asn) | intracellular | 3.1.1.29 | MetaCyc_GHL3_602_MONOMER | -
MNXR61873_i | H2O + N-substituted aminoacyl-tRNA <=> an N-substituted amino acid + polynucleotide | intracellular | 3.1.1.29 | MetaCyc_GHL3_602_MONOMER | -
MNXR24324_i | AMP + RNase II substrate with no poly-A tail <=> RNase II poly-A substrate mRNA | intracellular | 3.1.13.1 | MetaCyc_GHL3_1229_MONOMER | -
MNXR21891_i | H2O + ADP ribose 1'',2''-cyclic phosphate <=> H(+) + ADP-D-ribose 1''-phosphate(4-) | intracellular | 3.1.4.- | - | -
MNXR9408_i | H2O + ADP-D-ribose 1''-phosphate(4-) <=> ADP-D-ribose + phosphate | intracellular | 3.1.3.84 | - | -
MNXR23435_i | ethanol + phosphate <=> ethyl phosphate(2-) + H2O | intracellular | 3.1.3.1 | MetaCyc_GHL3_529_MONOMER | -
MNXR49336_i | peptidylproline (ω = 180) <=> peptidylproline (ω = 0) | intracellular | 5.2.1.8 | MetaCyc_GHL3_351_MONOMER or MetaCyc_GHL3_1175_MONOMER | -
MNXR63873_i | single-stranded DNA <=> a short RNA Segment | intracellular | 2.7.7.- | MetaCyc_GHL3_467_MONOMER or MetaCyc_GHL3_1144_MONOMER | -
MNXR62134_i | ATP + L-seryl-tRNA(Sec) <=> ADP + O-phospho-L-seryl-tRNA(Sec) | intracellular | 2.7.1.164 | MetaCyc_GHL3_1031_MONOMER | -
MNXR11325_i | H(+) + GMP(3-) + adenosylcobalamin 5'-phosphate <=> adenosylcobinamide-GDP + alpha-ribazole 5'-phosphate(2-) | intracellular | 2.7.8.26 | MetaCyc_GHL3_820_MONOMER | -
MNXR19655_i | DNA combined with exogenous DNA to form a recombinational junction <=> resolution of recombinational junction formation of two intact strands | intracellular | 3.1.22.4 | MetaCyc_GHL3_800_MONOMER | -
MNXR48354_i | a tRNA pseudouridine38-40 <=> a tRNA uridine38-40 | intracellular | 5.4.99.12 | MetaCyc_GHL3_215_MONOMER or MetaCyc_GHL3_308_MONOMER or MetaCyc_GHL3_697_MONOMER | -
MNXR9194_i | a 23S rRNA pseudouridine746 <=> a 23S rRNA uridine746 | intracellular | 5.4.99.29 | MetaCyc_GHL3_678_MONOMER | -
MNXR55880_i | D-ribulose 1,5-bisphosphate(4-) <=> alpha-D-ribose 1,5-bisphosphate | intracellular | 5.3.1.n2 | - | -
MNXR63621_i | adenine + alpha-D-ribose 1,5-bisphosphate <=> AMP + phosphate | intracellular | - | MetaCyc_GHL3_765_MONOMER | -
MNXR9339_i | H2O + adenosylcobalamin 5'-phosphate <=> adenosylcobalamin + phosphate | intracellular | 3.1.3.73 | - | -
glycinamide ribonucleotide transformylase | H(+) + N(2)-formyl-N(1)-(5-phospho-D-ribosyl)glycinamide(2-) + ADP + phosphate <=> ATP + formate + N(1)-(5-phospho-D-ribosyl)glycinamide(1-) | intracellular | 2.1.2.- | MetaCyc_GHL3_209_MONOMER | -
MNXR62919_i | H2O + phosphatidylglycerophosphate (1-octadecenoyl(9Z), 2-palmitoyl) <=> phosphate + 1-18:1-2-16:0-phosphatidylglycerol | intracellular | 3.1.3.27 | MetaCyc_GHL3_96_MONOMER | -
MNXR61838_i | ATP + double-stranded DNA <=> a negatively supercoiled DNA + ADP + phosphate | intracellular | 5.99.1.3 | MetaCyc_GHL3_690_MONOMER or MetaCyc_GHL3_891_MONOMER or MetaCyc_GHL3_1461_MONOMER | -
MNXR20040_i | a negatively supercoiled DNA <=> a relaxed DNA | intracellular | 5.99.1.2 | MetaCyc_GHL3_1167_MONOMER | -
MNXR62102_i | ATP + cob(I)yrinate a,c-diamide <=> adenosylcob(III)yrinate a,c-diamide + triphosphate(4-) | intracellular | 2.5.1.17 | - | -
ATP:protein phosphotransferase | ATP + protein polypeptide chain <=> a phosphoprotein + ADP | intracellular | 2.7.1.13, 2.7.11.1, 2.7.11.10, 2.7.11.11, 2.7.11.12, 2.7.11.13, 2.7.11.17, 2.7.11.21, 2.7.11.22, 2.7.11.24, 2.7.11.25, 2.7.11.30, 2.7.11.8, 2.7.11.9, 2.7.12.1, 2.7.12.2 | MetaCyc_GHL3_207_MONOMER or MetaCyc_GHL3_490_MONOMER or MetaCyc_GHL3_319_MONOMER | -
MNXR24087_i | H2O + a protein L-serine phosphate <=> a [protein]-L-serine + phosphate | intracellular | 3.1.3.- | MetaCyc_GHL3_1411_MONOMER | -
MNXR63987_i | H2O + dADP + an oxidized NrdH glutaredoxin-like protein <=> ADP + a reduced NrdH glutaredoxin-like protein | intracellular | 1.17.4.- | - | -
MNXR24365_i | H2O + dATP + an oxidized flavodoxin <=> ATP + a reduced flavodoxin | intracellular | - | - | -
BIOMASS_REACTION | glycine + L-tyrosine zwitterion + L-aspartate(1-) + L-lysinium(1+) + L-threonine zwitterion + L-isoleucine zwitterion + L-leucine zwitterion + L-valine zwitterion + L-argininium(1+) + L-asparagine zwitterion + glutamate(1-) + L-glutamine zwitterion + L-proline + L-histidine zwitterion + L-alanine zwitterion + L-serine + L-cysteine zwitterion + L-methionine zwitterion + L-phenylalanine + L-tryptophan zwitterion + AMP + GMP(3-) + CMP + UMP(2-) + dAMP + dGMP(2-) + dCMP(2-) + dTMP + glycogen + ATP => ADP + phosphate + biomass | biomass | - | - | -
MNXR23192_i | H(+) + HSO(3)(-) <=> HSO(3)(-) | intracellular | - | - | -